SRR9220536.asm1 (Gibbons-Lab/2021_microbiome_course_data): Vitamin B12 and protoheme metabolism
Organism: an organism or community that the file does not name
3 reactions and 2 genes.
The model file names no subsystems; reactions are grouped by the subsystem or pathway that their identifiers have in BiGG, VMH, KEGG or MetaCyc, so a group may be only a fragment of its pathway.

- Adenosyl cobinamide + GTP <=> Adenosyl cobinamide phosphate + GDP + H+ in the cytosol. GDOCBIK, encoded by k141_65_382.
- S-Adenosyl-L-methionine + 7 H+ + Uroporphyrinogen III => S-Adenosyl-L-homocysteine + Precorrin-1 in the cytosol. SAMU3, encoded by k141_52_183.
- S-Adenosyl-L-methionine + Precorrin-1 => S-Adenosyl-L-homocysteine + Dihydrosirohydrochlorin + 8 H+ in the cytosol. ALMPC, encoded by k141_52_183.